GCF_022693575.1 (pascalaldo/bigg_models_data): Transport, Inner Membrane
Organism: an organism or community that the file does not name
58 reactions and 57 genes.
The model file names no subsystems; reactions are grouped by the subsystem or pathway that their identifiers have in BiGG, VMH, KEGG or MetaCyc, so a group may be only a fragment of its pathway.

1. 1,2 diacylglycerol transport via flipping (periplasm to cytoplasm, n-C16:0) (12DGR160tipp)
   1,2-Diacyl-sn-glycerol (dihexadecanoyl, n-C16:0) [periplasm] -> 1,2-Diacyl-sn-glycerol (dihexadecanoyl, n-C16:0) [cytosol]

2. Acetaldehyde reversible transport (periplasm) (ACALDtpp)
   Acetaldehyde [periplasm] <-> Acetaldehyde [cytosol]
   Genes: none (spontaneous)

3. Adenine transport via proton symport (reversible) (periplasm) (ADEt2rpp)
   Adenine [periplasm] + H+ [periplasm] -> Adenine [cytosol] + H+ [cytosol]
   Genes: CLOINNGCF_022693575_06710

4. AEP transport via ABC system periplasm (AEPabcpp)
   2-Aminoethylphosphonate [periplasm] + ATP [cytosol] + H2O [cytosol] -> 2-Aminoethylphosphonate [cytosol] + ADP [cytosol] + H+ [cytosol] + Phosphate [cytosol]
   Genes: CLOINNGCF_022693575_06155 or (CLOINNGCF_022693575_05760 and CLOINNGCF_022693575_05765 and CLOINNGCF_022693575_17075)

5. Quorum signal AI-2 exporter (AI2tpp)
   (2R,4S)-2-methyl-2,3,3,4-tetrahydroxytetrahydrofuran [cytosol] -> (2R,4S)-2-methyl-2,3,3,4-tetrahydroxytetrahydrofuran [periplasm]
   Genes: CLOINNGCF_022693575_05865

6. D-alanyl-D-alanine (DalaDala) transport via ABC system (periplasm) (ALAALAabcpp)
   D-Alanyl-D-alanine [periplasm] + ATP [cytosol] + H2O [cytosol] -> ADP [cytosol] + D-Alanyl-D-alanine [cytosol] + H+ [cytosol] + Phosphate [cytosol]
   Genes: CLOINNGCF_022693575_11845 or CLOINNGCF_022693575_11850 or (CLOINNGCF_022693575_11845 and CLOINNGCF_022693575_11850)

7. L-aspartate transport via ABC system (periplasm) (ASPabcpp), EC 3.6.3.21
   L-Aspartate [periplasm] + ATP [cytosol] + H2O [cytosol] -> ADP [cytosol] + L-Aspartate [cytosol] + H+ [cytosol] + Phosphate [cytosol]
   Genes: CLOINNGCF_022693575_13570

8. Succinate:aspartate antiporter (periplasm) (SUCASPtpp)
   L-Aspartate [periplasm] + Succinate [cytosol] <-> L-Aspartate [cytosol] + Succinate [periplasm]
   Genes: CLOINNGCF_022693575_14070

9. Succinate:fumarate antiporter (periplasm) (SUCFUMtpp)
   Fumarate [periplasm] + Succinate [cytosol] <-> Fumarate [cytosol] + Succinate [periplasm]
   Genes: CLOINNGCF_022693575_14070

10. Succinate:malate antiporter (periplasm) (SUCMALtpp)
   L-Malate [periplasm] + Succinate [cytosol] <-> L-Malate [cytosol] + Succinate [periplasm]
   Genes: CLOINNGCF_022693575_14070

11. L-malate transport out via proton antiport (periplasm) (MALt3pp)
   H+ [periplasm] + L-Malate [cytosol] -> H+ [cytosol] + L-Malate [periplasm]

12. Calcium transport via ABC system (periplasm) (CA2abcpp), EC 3.6.3.8
   ATP [cytosol] + Calcium [periplasm] + H2O [cytosol] -> ADP [cytosol] + Calcium [cytosol] + H+ [cytosol] + Phosphate [cytosol]
   Genes: CLOINNGCF_022693575_05285

13. Cellobiose transport via PEPPyr PTS (CELBpts)
   Cellobiose [extracellular space] + Phosphoenolpyruvate [cytosol] -> 6-Phospho-beta-D-glucosyl-(1,4)-D-glucose [cytosol] + Pyruvate [cytosol]
   Genes: CLOINNGCF_022693575_15730 or (CLOINNGCF_022693575_00120 and CLOINNGCF_022693575_00130) or (CLOINNGCF_022693575_11875 and CLOINNGCF_022693575_14235) or (CLOINNGCF_022693575_11875 and CLOINNGCF_022693575_14235 and CLOINNGCF_022693575_15780) or (CLOINNGCF_022693575_00120 and CLOINNGCF_022693575_11875 and CLOINNGCF_022693575_14235 and CLOINNGCF_022693575_15780) or (CLOINNGCF_022693575_00120 and CLOINNGCF_022693575_00130 and CLOINNGCF_022693575_11875 and CLOINNGCF_022693575_14235 and CLOINNGCF_022693575_15780)

14. CO2 transporter via diffusion (periplasm) (CO2tpp)
   CO2 [periplasm] <-> CO2 [cytosol]
   Genes: none (spontaneous)

15. Co transport via diffusion (periplasm to cytosol) (Cotpp)
   Carbon monoxide [periplasm] <-> Carbon monoxide [cytosol]
   Genes: none (spontaneous)

16. D-alanine transport via ABC peptide transporter (DALAabcpp)
   D-Alanine [periplasm] + ATP [cytosol] + H2O [cytosol] -> ADP [cytosol] + D-Alanine [cytosol] + H+ [cytosol] + Phosphate [cytosol]
   Genes: CLOINNGCF_022693575_03000

17. Ethanol reversible transport via diffusion (periplasm) (ETOHtrpp)
   Ethanol [periplasm] <-> Ethanol [cytosol]
   Genes: none (spontaneous)

18. FAD transporter, periplasm (FADt)
   FAD [cytosol] -> FAD [periplasm]
   Genes: CLOINNGCF_022693575_03560

19. Formaldehyde transport via diffusion (periplasm) (FALDtpp)
   Formaldehyde [periplasm] <-> Formaldehyde [cytosol]
   Genes: none (spontaneous)

20. Iron (II) transport via ABC system (GTP) (periplasm) (FE2Gabcpp)
   Fe2+ [periplasm] + GTP [cytosol] + H2O [cytosol] -> Fe2+ [cytosol] + GDP [cytosol] + H+ [cytosol] + Phosphate [cytosol]
   Genes: CLOINNGCF_022693575_01915 or CLOINNGCF_022693575_18280

21. Iron (III) transport via ABC system (GTP) (periplasm) (FE3Gabcpp)
   Iron (Fe3+) [periplasm] + GTP [cytosol] + H2O [cytosol] -> Iron (Fe3+) [cytosol] + GDP [cytosol] + H+ [cytosol] + Phosphate [cytosol]
   Genes: CLOINNGCF_022693575_18280

22. FMN transporter, periplasm (FMNt)
   FMN C17H19N4O9P [cytosol] -> FMN C17H19N4O9P [periplasm]
   Genes: CLOINNGCF_022693575_03560

23. Fructose transport via PEP:Pyr PTS (f6p generating) (periplasm) (FRUpts2pp)
   D-Fructose [periplasm] + Phosphoenolpyruvate [cytosol] -> D-Fructose 6-phosphate [cytosol] + Pyruvate [cytosol]
   Genes: (CLOINNGCF_022693575_09005 and CLOINNGCF_022693575_09670) or (CLOINNGCF_022693575_09670 and CLOINNGCF_022693575_17335) or (CLOINNGCF_022693575_17325 and CLOINNGCF_022693575_17335)

24. D-fructose transport via PEP:Pyr PTS (periplasm) (FRUptspp)
   D-Fructose [periplasm] + Phosphoenolpyruvate [cytosol] -> D-Fructose 1-phosphate [cytosol] + Pyruvate [cytosol]
   Genes: CLOINNGCF_022693575_02900

25. Fumarate transport via proton symport (3 H) (periplasm) (FUMt2_3pp)
   Fumarate [periplasm] + 3 H+ [periplasm] -> Fumarate [cytosol] + 3 H+ [cytosol]
   Genes: CLOINNGCF_022693575_14070

26. D-galactose transport via ABC system (periplasm) (GALabcpp), EC 3.6.3.17
   ATP [cytosol] + D-Galactose [periplasm] + H2O [cytosol] -> ADP [cytosol] + D-Galactose [cytosol] + H+ [cytosol] + Phosphate [cytosol]
   Genes: CLOINNGCF_022693575_08515 or CLOINNGCF_022693575_08520 or (CLOINNGCF_022693575_08515 and CLOINNGCF_022693575_08520) or (CLOINNGCF_022693575_08515 and CLOINNGCF_022693575_14845)

27. D-glucose transport via ABC system (periplasm) (GLCabcpp), EC 3.6.3.17
   ATP [cytosol] + D-Glucose [periplasm] + H2O [cytosol] -> ADP [cytosol] + D-Glucose [cytosol] + H+ [cytosol] + Phosphate [cytosol]
   Genes: CLOINNGCF_022693575_05760 or CLOINNGCF_022693575_08515 or CLOINNGCF_022693575_08520 or (CLOINNGCF_022693575_08515 and CLOINNGCF_022693575_08520) or (CLOINNGCF_022693575_08515 and CLOINNGCF_022693575_14845)

28. D-glucose transport via PEP:Pyr PTS (periplasm) (GLCptspp)
   D-Glucose [periplasm] + Phosphoenolpyruvate [cytosol] -> D-Glucose 6-phosphate [cytosol] + Pyruvate [cytosol]
   Genes: CLOINNGCF_022693575_15720 or (CLOINNGCF_022693575_09005 and CLOINNGCF_022693575_09670) or (CLOINNGCF_022693575_09670 and CLOINNGCF_022693575_17335) or (CLOINNGCF_022693575_17325 and CLOINNGCF_022693575_17335)

29. Glycerol transport via channel (periplasm) (GLYCtpp)
   Glycerol [cytosol] <-> Glycerol [periplasm]
   Genes: none (spontaneous)

30. Guanine transport in via proton symport (periplasm) (GUAt2pp)
   Guanine [periplasm] + H+ [periplasm] -> Guanine [cytosol] + H+ [cytosol]
   Genes: CLOINNGCF_022693575_13820

31. Guanine transport via diffusion (periplasm) (GUAtpp)
   Guanine [periplasm] <-> Guanine [cytosol]

32. H2O transport via diffusion (periplasm) (H2Otpp)
   H2O [periplasm] <-> H2O [cytosol]
   Genes: none (spontaneous)

33. Hydrogen transport diffusion (periplasm) (H2tpp)
   Hydrogen [periplasm] <-> Hydrogen [cytosol]
   Genes: none (spontaneous)

34. H+/K+ gastric/non-gastric P-ATPase and ABC ATPase (periplasm) (HKtpp), EC 3.6.3.10, 3.6.3.12
   ATP [cytosol] + H2O [cytosol] + Potassium [periplasm] -> ADP [cytosol] + H+ [periplasm] + Potassium [cytosol] + Phosphate [cytosol]
   Genes: CLOINNGCF_022693575_04895 and CLOINNGCF_022693575_04900

35. Hypoxanthine transport in via proton symport (periplasm) (HXANt2pp)
   H+ [periplasm] + Hypoxanthine [periplasm] -> H+ [cytosol] + Hypoxanthine [cytosol]
   Genes: CLOINNGCF_022693575_13820

36. Hypoxanthine transport (periplasm) (HYXNtpp)
   Hypoxanthine [periplasm] <-> Hypoxanthine [cytosol]

37. 2-O-alpha-mannosyl-D-glycerate transport via PEP:Pyr PTS (periplasm) (MANGLYCptspp)
   2(alpha-D-Mannosyl)-D-glycerate [periplasm] + Phosphoenolpyruvate [cytosol] -> 2(alpha-D-Mannosyl-6-phosphate)-D-glycerate [cytosol] + Pyruvate [cytosol]
   Genes: CLOINNGCF_022693575_02910

38. Methanol reversible transport via diffusion (periplasm) (MEOHtrpp)
   Methanol [periplasm] <-> Methanol [cytosol]
   Genes: none (spontaneous)

39. Magnesium transport in via proton symport (periplasm) (MGt2pp)
   H+ [periplasm] + Magnesium [periplasm] -> H+ [cytosol] + Magnesium [cytosol]
   Genes: CLOINNGCF_022693575_04835

40. Manganese transport in via permease (no H+) (MN2tipp)
   Manganese [cytosol] -> Manganese [periplasm]
   Genes: CLOINNGCF_022693575_10415

41. Mannitol transport via PEP:Pyr PTS (periplasm) (MNLptspp)
   D-Mannitol [periplasm] + Phosphoenolpyruvate [cytosol] -> D-Mannitol 1-phosphate [cytosol] + Pyruvate [cytosol]
   Genes: CLOINNGCF_022693575_15830 or (CLOINNGCF_022693575_07665 and CLOINNGCF_022693575_07690) or (CLOINNGCF_022693575_09150 and CLOINNGCF_022693575_10505)

42. Phosphatidate transport via ABC system (n-C16:0, periplasm) (PA160abcpp)
   ATP [cytosol] + H2O [cytosol] + 1,2-dihexadecanoyl-sn-glycerol 3-phosphate [cytosol] -> ADP [cytosol] + H+ [cytosol] + 1,2-dihexadecanoyl-sn-glycerol 3-phosphate [periplasm] + Phosphate [cytosol]
   Genes: CLOINNGCF_022693575_02475 or CLOINNGCF_022693575_16655 or CLOINNGCF_022693575_17560

43. Phosphatidylglycerol transport via ABC system (n-C16:0, periplasm) (PG160abcpp)
   ATP [cytosol] + H2O [cytosol] + Phosphatidylglycerol (dihexadecanoyl, n-C16:0) [cytosol] -> ADP [cytosol] + H+ [cytosol] + Phosphatidylglycerol (dihexadecanoyl, n-C16:0) [periplasm] + Phosphate [cytosol]
   Genes: CLOINNGCF_022693575_02475 or CLOINNGCF_022693575_16655 or CLOINNGCF_022693575_17560

44. Phosphatidylglycerophosphate transport via ABC system (n-C16:0, periplasm) (PGP160abcpp)
   ATP [cytosol] + H2O [cytosol] + Phosphatidylglycerophosphate (dihexadecanoyl, n-C16:0) [cytosol] -> ADP [cytosol] + H+ [cytosol] + Phosphatidylglycerophosphate (dihexadecanoyl, n-C16:0) [periplasm] + Phosphate [cytosol]
   Genes: CLOINNGCF_022693575_02475 or CLOINNGCF_022693575_16655 or CLOINNGCF_022693575_17560

45. L-Prolinylglycine (Pro-Gly) transport via ABC system (periplasm) (PROGLYabcpp)
   ATP [cytosol] + H2O [cytosol] + L-Prolinylglycine [periplasm] -> ADP [cytosol] + H+ [cytosol] + Phosphate [cytosol] + L-Prolinylglycine [cytosol]
   Genes: CLOINNGCF_022693575_11845 or CLOINNGCF_022693575_11850 or (CLOINNGCF_022693575_11845 and CLOINNGCF_022693575_11850)

46. Putrescine transport via ABC system (periplasm) (PTRCabcpp), EC 3.6.3.31
   ATP [cytosol] + H2O [cytosol] + Putrescine [periplasm] -> ADP [cytosol] + H+ [cytosol] + Phosphate [cytosol] + Putrescine [cytosol]
   Genes: CLOINNGCF_022693575_05760

47. R 3 Hydroxy acid transport diffusion C101   periplasm (RHA101tpp)
   3 Hydroxy 4Z decenic acid [periplasm] <-> 3 Hydroxy 4Z decenic acid [cytosol]

48. Thiamine transport via ABC system (periplasm) (THMabcpp)
   ATP [cytosol] + H2O [cytosol] + Thiamin [periplasm] -> ADP [cytosol] + H+ [cytosol] + Phosphate [cytosol] + Thiamin [cytosol]
   Genes: CLOINNGCF_022693575_07230

49. Chromate transport via ABC system (periplasm) (CRO4abcpp)
   ATP [cytosol] + Chromate [periplasm] + H2O [cytosol] -> ADP [cytosol] + Chromate [cytosol] + H+ [cytosol] + Phosphate [cytosol]
   Genes: CLOINNGCF_022693575_10530 or CLOINNGCF_022693575_17070

50. Chromate transport out via proton antiport (cytoplasm to periplasm) (CRO4t3pp)
   Chromate [cytosol] + H+ [periplasm] -> Chromate [periplasm] + H+ [cytosol]
   Genes: CLOINNGCF_022693575_12605

51. L-cysteine export via ABC system (cytoplasm to periplasm) (CYSabc2pp), EC 3.6.3.21
   ATP [cytosol] + L-Cysteine [cytosol] + H2O [cytosol] -> ADP [cytosol] + L-Cysteine [periplasm] + H+ [cytosol] + Phosphate [cytosol]
   Genes: CLOINNGCF_022693575_02260

52. L-cysteine uptake via ABC system (periplasm) (CYSabcpp), EC 3.6.3.21
   ATP [cytosol] + L-Cysteine [periplasm] + H2O [cytosol] -> ADP [cytosol] + L-Cysteine [cytosol] + H+ [cytosol] + Phosphate [cytosol]
   Genes: CLOINNGCF_022693575_05430 or CLOINNGCF_022693575_13450

53. L-cysteine export via facilitated transport (CYStpp)
   L-Cysteine [cytosol] -> L-Cysteine [periplasm]
   Genes: CLOINNGCF_022693575_01255 or CLOINNGCF_022693575_11335

54. Glutathione export via ABC system (cytoplasm to periplasm) (GTHRDabc2pp)
   ATP [cytosol] + Reduced glutathione [cytosol] + H2O [cytosol] -> ADP [cytosol] + Reduced glutathione [periplasm] + H+ [cytosol] + Phosphate [cytosol]
   Genes: CLOINNGCF_022693575_02260 or CLOINNGCF_022693575_04775

55. Reduced glutathione via ABC system (periplasm) (GTHRDabcpp)
   ATP [cytosol] + Reduced glutathione [periplasm] + H2O [cytosol] -> ADP [cytosol] + Reduced glutathione [cytosol] + H+ [cytosol] + Phosphate [cytosol]
   Genes: CLOINNGCF_022693575_11850

56. L-valine transport via ABC system (periplasm) (VALabcpp)
   ATP [cytosol] + H2O [cytosol] + L-Valine [periplasm] -> ADP [cytosol] + H+ [cytosol] + Phosphate [cytosol] + L-Valine [cytosol]
   Genes: CLOINNGCF_022693575_03000 or CLOINNGCF_022693575_03005 or (CLOINNGCF_022693575_03000 and CLOINNGCF_022693575_03005) or (CLOINNGCF_022693575_03005 and CLOINNGCF_022693575_03015) or (CLOINNGCF_022693575_03000 and CLOINNGCF_022693575_03005 and CLOINNGCF_022693575_03015)

57. L-valine transport out via proton antiport (periplasm) (VALt3pp)
   H+ [periplasm] + L-Valine [cytosol] -> H+ [cytosol] + L-Valine [periplasm]
   Genes: CLOINNGCF_022693575_09080

58. L-valine reversible transport via proton symport (periplasm) (VALt2rpp)
   H+ [periplasm] + L-Valine [periplasm] -> H+ [cytosol] + L-Valine [cytosol]
   Genes: CLOINNGCF_022693575_09080

Genes: CLOINNGCF_022693575_06710, CLOINNGCF_022693575_06155, CLOINNGCF_022693575_05760, CLOINNGCF_022693575_05765, CLOINNGCF_022693575_17075, CLOINNGCF_022693575_05865, CLOINNGCF_022693575_11845, CLOINNGCF_022693575_11850, CLOINNGCF_022693575_13570, CLOINNGCF_022693575_05285, CLOINNGCF_022693575_15730, CLOINNGCF_022693575_00120, CLOINNGCF_022693575_00130, CLOINNGCF_022693575_11875, CLOINNGCF_022693575_14235, CLOINNGCF_022693575_15780, CLOINNGCF_022693575_10530, CLOINNGCF_022693575_17070, CLOINNGCF_022693575_12605, CLOINNGCF_022693575_02260, CLOINNGCF_022693575_05430, CLOINNGCF_022693575_13450, CLOINNGCF_022693575_01255, CLOINNGCF_022693575_11335, CLOINNGCF_022693575_03000, CLOINNGCF_022693575_03560, CLOINNGCF_022693575_01915, CLOINNGCF_022693575_18280, CLOINNGCF_022693575_09005, CLOINNGCF_022693575_09670, CLOINNGCF_022693575_17335, CLOINNGCF_022693575_17325, CLOINNGCF_022693575_02900, CLOINNGCF_022693575_14070, CLOINNGCF_022693575_08515, CLOINNGCF_022693575_08520, CLOINNGCF_022693575_14845, CLOINNGCF_022693575_15720, CLOINNGCF_022693575_04775, CLOINNGCF_022693575_13820, CLOINNGCF_022693575_04895, CLOINNGCF_022693575_04900, CLOINNGCF_022693575_02910, CLOINNGCF_022693575_04835, CLOINNGCF_022693575_10415, CLOINNGCF_022693575_15830, CLOINNGCF_022693575_07665, CLOINNGCF_022693575_07690, CLOINNGCF_022693575_09150, CLOINNGCF_022693575_10505, CLOINNGCF_022693575_02475, CLOINNGCF_022693575_16655, CLOINNGCF_022693575_17560, CLOINNGCF_022693575_07230, CLOINNGCF_022693575_03005, CLOINNGCF_022693575_03015, CLOINNGCF_022693575_09080